A KEGG organism pathway
Organism: Paenibacillus mucilaginosus K02 (Prokaryotes > Bacteria > Bacilli > Paenibacillus)
The steps and any description are KEGG's general ones. This genome's genes are matched to them by orthology.

Reactions:
  Palmitoyl-CoA => Hexadecanoic acid. Palmitoyl-CoA + H2O <=> CoA + Hexadecanoic acid (R01274, EC 3.1.2.2, 3.1.2.-). Catalysed by acyl-CoA thioesterase I: B2K_04705, B2K_21605.
  Octadecanoyl-[acyl-carrier protein] => Oleoyl-[acyl-carrier protein]. Octadecanoyl-[acyl-carrier protein] + 2 Reduced ferredoxin + Oxygen + 2 H+ <=> Oleoyl-[acyl-carrier protein] + 2 Oxidized ferredoxin + 2 H2O (R03370, EC 1.14.19.2). Catalysed by acyl-[acyl-carrier protein] desaturase: B2K_01300.

This pathway is Biosynthesis of unsaturated fatty acids - Paenibacillus mucilaginosus K02.
KEGG pathway pmw01040
Class: Metabolism > Lipid metabolism
